Pyruvate metabolism in Enterococcus faecium UAA950
Subsystem of AGORA2 Enterococcus faecium UAA950, a genome-scale metabolic model of Enterococcus faecium UAA950, version 2.01. It holds 18 reactions and 21 genes.

reaction | equation | compartment | EC | gene rule | PMID
ACALD: acetaldehyde dehydrogenase (acetylating) | Acetaldehyde + Coenzyme A + Nicotinamide adenine dinucleotide ⇌ Acetyl-CoA + proton + Nicotinamide adenine dinucleotide - reduced | cytosol | 1.2.1.10 | UKA_RS13870 | -
ACCOACL: Acetyl-CoA:carbon-dioxide ligase (ADP-forming) | Acetyl-CoA + Carboxybiotin-carboxyl-carrier protein → Holocarboxylase (biotin covalent bound to Lys residue of apoC) + Malonyl-CoA | cytosol | 6.4.1.2 | UKA_RS18430 and UKA_RS18425 | -
POR4: Pyruvate-flavodoxin oxidoreductase (EC 1.2.7.-) | Acetyl-CoA + Carbon dioxide + Reduced ferredoxin ⇌ Coenzyme A + Oxidized ferredoxin + proton + Pyruvate | cytosol | 1.2.7.1 | UKA_RS06920 | -
LDH_D: D-Lactate Dehydrogenase | D-lactate + Nicotinamide adenine dinucleotide ⇌ proton + Nicotinamide adenine dinucleotide - reduced + Pyruvate | cytosol | 1.1.1.28 | UKA_RS04810 or UKA_RS14765 | -
PFL: pyruvate formate lyase | Coenzyme A + Pyruvate → Acetyl-CoA + Formate | cytosol | 2.3.1.54 | UKA_RS04650 or (UKA_RS04655 or UKA_RS12700) | -
PTAr: phosphotransacetylase | Acetyl-CoA + hydrogenphosphate ⇌ Acetyl phosphate + Coenzyme A | cytosol | 2.3.1.8 | UKA_RS10315 | -
ACKr: acetate kinase | Acetate + ATP ⇌ Acetyl phosphate + ADP | cytosol | 2.7.2.1 | UKA_RS15060 | -
PYROX: pyruvate oxidase | proton + O2 + hydrogenphosphate + Pyruvate → Acetyl phosphate + Carbon dioxide + Hydrogen peroxide | cytosol | 1.2.3.3 | UKA_RS12925 | -
ALCD19: alcohol dehydrogenase (glycerol) | D-Glyceraldehyde + proton + Nicotinamide adenine dinucleotide - reduced ⇌ Glycerol + Nicotinamide adenine dinucleotide | cytosol | 1.1.1.1 | UKA_RS17650 or UKA_RS13870 | -
DHAPT: Dihydroxyacetone phosphotransferase | glycerone + Phosphoenolpyruvate → Dihydroxyacetone phosphate + Pyruvate | cytosol | 2.7.1.121 | UKA_RS14260 or UKA_RS14260 or UKA_RS14270 or UKA_RS14265 | -
MGSA: Methylglyoxal Synthase | Dihydroxyacetone phosphate → methylglyoxal + hydrogenphosphate | cytosol | 4.2.3.3 | UKA_RS17780 | -
LGTHL: Lactoylglutathione Lyase | Reduced glutathione + methylglyoxal → (R)-S-lactoylglutathionate(1-) | cytosol | 4.4.1.5 | UKA_RS08860 | -
GLYOX: Hydroxyacylglutathione Hydrolase | Water + (R)-S-lactoylglutathionate(1-) → Reduced glutathione + proton + D-lactate | cytosol | 3.1.2.6 | UKA_RS05165 | -
D_LACD: D-Lactate dehydrogenase irreversible | 2 Ferricytochrome c + D-lactate → 2 Ferrocytochrome C + 2 proton + Pyruvate | cytosol | 1.1.2.4, 1.1.2.5 | UKA_RS04810 or UKA_RS14765 | -
LDH_D2: D-lactate dehydrogenase | D-lactate + Ubiquinone-8 → Pyruvate + Ubiquinol-8 | cytosol | 1.1.2.4 | UKA_RS14765 or UKA_RS04810 | -
L_LACD: L-Lactate dehydrogenase, irreversible | 2 Ferricytochrome c + L-lactate → 2 Ferrocytochrome C + 2 proton + Pyruvate | cytosol | - | UKA_RS05775 or UKA_RS17205 | -
L_LACD2: L-Lactate dehydrogenase (ubiquinone) | L-lactate + Ubiquinone-8 → Pyruvate + Ubiquinol-8 | cytosol | 1.1.2.3 | UKA_RS17205 or UKA_RS05775 | -
L_LACD3: L-Lactate dehydrogenase (menaquinone) | L-lactate + Menaquinone 8 → Menaquinol 8 + Pyruvate | cytosol | 1.1.2.3 | UKA_RS05775 or UKA_RS17205 | -

Genes: UKA_RS13870, UKA_RS18430, UKA_RS18425, UKA_RS15060, UKA_RS17650, UKA_RS14260, UKA_RS14270, UKA_RS14265, UKA_RS04810, UKA_RS14765, UKA_RS05165, UKA_RS08860, UKA_RS05775, UKA_RS17205, UKA_RS17780, UKA_RS04650, UKA_RS04655, UKA_RS12700, UKA_RS06920, UKA_RS10315, UKA_RS12925